# Cardiolipin Biosynthesis CL(18:4(6Z,9Z,12Z,15Z)/18:2(9Z,12Z)/18:2(9Z,12Z)/22:5(7Z,10Z,13Z,16Z,19Z)) (SMP0219908)

Organism: Homo sapiens
Category: Metabolite Pathway / Metabolic

## Reactions among these elements
1. Dihydroxyacetone phosphate + NADH => Glycerol 3-phosphate + NAD; catalyst: Glycerol-3-phosphate dehydrogenase [NAD(+)], cytoplasmic (GPD1)
2. Stearidonoyl-CoA + Glycerol 3-phosphate => Coenzyme A + LysoPA(18:4(6Z,9Z,12Z,15Z)/0:0); catalyst: Glycerol-3-phosphate acyltransferase (GPAM)

## Proteins
Glycerol-3-phosphate dehydrogenase [NAD(+)], cytoplasmic (GPD1, P21695); 1-Acyl-sn-glycerol-3-phosphate acyltransferase epsilon (AGPAT5, Q9NUQ2); Phosphatidate cytidylyltransferase 2 (CDS2, O95674); CDP-diacylglycerol--glycerol-3-phosphate 3-phosphatidyltransferase, mitochondrial (PGS1, Q32NB8); Phosphatidylglycerophosphatase and protein-tyrosine phosphatase 1 (PTPMT1, Q8WUK0); Cardiolipin synthase (CRLS1, Q9UJA2); Glycerol-3-phosphate acyltransferase

## Genes in the diagram
GPAM

## Metabolites
CDP-DG(18:2(9Z,12Z)/22:5(7Z,10Z,13Z,16Z,19Z)); Coenzyme A; Cytidine monophosphate; Cytidine triphosphate; Dihydroxyacetone phosphate; Glycerol 3-phosphate; Hydrogen Ion; Linoleoyl-CoA; LysoPA(18:4(6Z,9Z,12Z,15Z)/0:0); NAD; NADH; PA(18:4(6Z,9Z,12Z,15Z)/18:2(9Z,12Z)); PG(16:0/16:0); Phosphate; Pyrophosphate; Stearidonoyl-CoA; Water

## Summary
Cardiolipin (CL) is an important component of the inner mitochondrial membrane where it constitutes about 20% of the total lipid composition. It is essential for the optimal function of numerous enzymes that are involved in mitochondrial energy metabolism (Wikipedia). Cardiolipin biosynthesis occurs mainly in the mitochondria, but there also exists an alternative synthesis route for CDP-diacylglycerol that takes place in the endoplasmic reticulum. This second route may supplement this pathway. All membrane-localized enzymes are coloured dark green in the image. First, dihydroxyacetone phosphate (or glycerone phosphate) from glycolysis is used by the cytosolic enzyme glycerol-3-phosphate dehydrogenase [NAD(+)] to synthesize sn-glycerol 3-phosphate. Second, the mitochondrial outer membrane enzyme glycerol-3-phosphate acyltransferase esterifies an acyl-group to the sn-1 position of sn-glycerol 3-phosphate to form 1-acyl-sn-glycerol 3-phosphate (lysophosphatidic acid or LPA). Third, the enzyme 1-acyl-sn-glycerol-3-phosphate acyltransferase converts LPA into phosphatidic acid (PA or 1,2-diacyl-sn-glycerol 3-phosphate) by esterifying an acyl-group to the sn-2 position of the glycerol backbone. PA is then transferred to the inner mitochondrial membrane to continue cardiolipin synthesis. Fourth, magnesium-dependent phosphatidate cytidylyltransferase catalyzes the conversion of PA into CDP-diacylglycerol. Fifth, CDP-diacylglycerol--glycerol-3-phosphate 3-phosphatidyltransferase synthesizes phosphatidylglycerophosphate (PGP). Sixth, phosphatidylglycerophosphatase and protein-tyrosine phosphatase dephosphorylates PGP to form phosphatidylglycerol (PG). Last, cardiolipin synthase catalyzes the synthesis of cardiolipin by transferring a phosphatidyl group from a second CDP-diacylglycerol to PG. It requires a divalent metal cation cofactor.

## References
PMID 16678169, PMID 21173190, PMID 22409430, PMID 18238778, PMID 16460752, PMID 24549054, PMID 7772607, PMID 14702039, PMID 17974005